Exchange/demand reaction in Vibrio fluvialis 560
Subsystem of AGORA 1.03 Vibrio fluvialis 560, a genome-scale metabolic model of Vibrio fluvialis 560. It holds 168 reactions and 107 genes.

1. Demand for ATP, Cytosolic
   ATP + Water => ADP + proton + hydrogenphosphate  (cytosol)
   Genes: g.244760.CDS.2187

2. DNA replication
   => DNA replication  (cytosol)
   Genes: (g.244760.CDS.515) and (g.244760.CDS.529) and (g.244760.CDS.3034) and (g.244760.CDS.887) and (g.244760.CDS.3386) and (g.244760.CDS.786) and (g.244760.CDS.255) and (g.244760.CDS.2439) and (g.244760.CDS.2429) and (g.244760.CDS.3916 or g.244760.CDS.2003 or g.244760.CDS.2160) and (g.244760.CDS.2739) and (g.244760.CDS.161) and (g.244760.CDS.181) and (g.244760.CDS.2269) and (g.244760.CDS.2584 or g.244760.CDS.1655) and (g.244760.CDS.2344) and (g.244760.CDS.3291)

3. Protein biosynthesis
   => Protein biosynthesis  (cytosol)
   Genes: (g.244760.CDS.3570) and (g.244760.CDS.2194) and (g.244760.CDS.2702) and (g.244760.CDS.1103) and (g.244760.CDS.4005) and (g.244760.CDS.3237) and (g.244760.CDS.4180) and (g.244760.CDS.3683) and (g.244760.CDS.3482) and (g.244760.CDS.3454) and (g.244760.CDS.111) and (g.244760.CDS.3868) and (g.244760.CDS.3586) and (g.244760.CDS.2274) and (g.244760.CDS.1458) and (g.244760.CDS.202) and (g.244760.CDS.3064) and (g.244760.CDS.1554) and (g.244760.CDS.3584) and (g.244760.CDS.2455) and (g.244760.CDS.2956) and (g.244760.CDS.4117) and (g.244760.CDS.5) and (g.244760.CDS.3536) and (g.244760.CDS.4118) and (g.244760.CDS.1656) and (g.244760.CDS.2993) and (g.244760.CDS.303) and (g.244760.CDS.3585) and (g.244760.CDS.3711) and (g.244760.CDS.408) and (g.244760.CDS.2991) and (g.244760.CDS.3179) and (g.244760.CDS.3216) and (g.244760.CDS.1571) and (g.244760.CDS.2032) and (g.244760.CDS.3294 or g.244760.CDS.3693) and (g.244760.CDS.1466) and (g.244760.CDS.1978) and (g.244760.CDS.4234) and (g.244760.CDS.3893) and (g.244760.CDS.3460) and (g.244760.CDS.1453) and (g.244760.CDS.538) and (g.244760.CDS.994) and (g.244760.CDS.1158) and (g.244760.CDS.3018) and (g.244760.CDS.4297) and (g.244760.CDS.1848 or g.244760.CDS.822) and (g.244760.CDS.4185) and (g.244760.CDS.3759) and (g.244760.CDS.448) and (g.244760.CDS.3078) and (g.244760.CDS.3722) and (g.244760.CDS.507 or g.244760.CDS.565) and (g.244760.CDS.2946) and (g.244760.CDS.3846) and (g.244760.CDS.3824) and (g.244760.CDS.238) and (g.244760.CDS.1810) and (g.244760.CDS.1228) and (g.244760.CDS.673) and (g.244760.CDS.3319) and (g.244760.CDS.3427) and (g.244760.CDS.1275) and (g.244760.CDS.3865) and (g.244760.CDS.2747) and (g.244760.CDS.799) and (g.244760.CDS.1212) and (g.244760.CDS.3686) and (g.244760.CDS.2972) and (g.244760.CDS.3733) and (g.244760.CDS.3065)

4. RNA transcription
   => RNA transcription  (cytosol)
   Genes: (g.244760.CDS.473) and (g.244760.CDS.2792) and (g.244760.CDS.1267) and (g.244760.CDS.4231) and (g.244760.CDS.2243) and (g.244760.CDS.3706) and (g.244760.CDS.885) and (g.244760.CDS.768) and (g.244760.CDS.2742) and (g.244760.CDS.3764)

Boundary reactions, cytosol, leaves the system: 2-(Hydroxymethyl)phenol; 5-deoxyribose; 5-Methylthio-D-ribose; L-homocysteine.

Boundary reactions, cytosol, both ways: 4,5-dihydroxy-2,3-pentanedione; Produced biomass.

Boundary reactions, extracellular space, both ways: meso-2,6-Diaminoheptanedioate; 2-Hydroxyphenylacetate; L-dopa; 3-methyl-2-oxopentanoate; 4-Aminobenzoate; 4-hydroxybenzoate; 5-hydroxy-L-tryptophan; acetate; acetaldehyde; N-acetyl-D-glucosamine; Adenosine; Adenosylcobalamin; 2-Oxoglutarate; L-alanine; L-alanyl-L-aspartate; L-alanyl-L-glutamine; L-alanyl-L-glutamate; L-alanylglycine; L-alanyl-L-histidine; L-alanyl-L-leucine; L-alanyl-L-threonine; AMP; L-arabinose; Arbutin; L-argininium(1+); L-asparagine; arsenite; arsenate; L-aspartate(1-); calcium(2+); Cob(I)alamin; Cob(II)alamin; Cadmium; L-cysteinylglycine; Choline; Citrate; Chloride; carbon dioxide; Co2+; Cu2+; L-cysteine; Cytidine; 2-deoxyadenosine; Deoxycytidine; Deoxyguanosine; Deoxyinosine; dopaminium(1+); 2-deoxy-D-ribose; Deoxyuridine; etha; ethanol; Fe2+; Fe3+; Formate; D-Fructose; Fumarate; D-Galactose; galactitol; D-Galacturonate; D-Glucosamine; glycolaldehyde; D-glucose; D-gluconate; D-glucuronate; L-glutamine; L-glutamate(1-); Glycine; Glycyl-L-asparagine; Glycyl-L-aspartate; glycine betaine; Glycerol; Glycerol 3-phosphate; Gly-Cys; Glycyl-L-glutamine; Glycyl-L-glutamate; Glycylleucine; Glycyl-L-methionine; Glycylphenylalanine; Glycylproline; Glycyl-L-tyrosine; Reduced glutathione; Guanine; proton; Water; Hydrogen sulfide; Hexadecanoate (n-C16:0); Hg2+; L-histidine; histamium; Hypoxanthine; L-isoleucine; indole-3-acetate; Inosine; potassium; (R)-lactate; (S)-lactate; L-leucine; L-lysinium(1+); (S)-malate(2-); Maltose; Maltohexaose; maltotriose; D-Mannose; D-Methionine; L-methionine; L-methionyl-L-alanine; L-methionine-R-sulfoxide; L-Methionine Sulfoxide; magnesium; Mn2+; D-Mannitol; Sodium; Nicotinate; Ammonium; Nitrite; Nitrate; O2; octadecanoate (n-C18:0); Ornithine; Lead; L-phenylalanine; Protoheme; hydrogenphosphate; (R)-Pantothenate; propionate; Diphosphate; Phenylpropanoate; L-proline; Putrescine; Pyridoxamine; Pyridoxal; Pyridoxine; pyruvate; D-ribose; Salicin; D-glucitol; L-serine; sulfate; Spermidine; serotonin(1+); Succinate; Sucrose; Taurine; Thiamin; L-threonine; Thymidine; trimethylamine; Trimethylamine N-oxide; Trehalose; tryptaminium.

Boundary reactions, extracellular space, both ways: tetradecanoate (n-C14:0); tyraminium; L-tyrosine; uracil; Uridine; L-valine; Xanthine; Zinc.